# Terpenoid backbone biosynthesis - Staphylococcus aureus subsp. aureus JH9 (MRSA/VISA)
KEGG pathway saj00900
Organism: Staphylococcus aureus subsp. aureus JH9 (MRSA/VISA) (Prokaryotes > Bacteria > Bacilli > Staphylococcus)
The steps and any description are KEGG's general ones. This genome's genes are matched to them by orthology.
Class: Metabolism > Metabolism of terpenoids and polyketides

Terpenoids, also known as isoprenoids, are a large class of natural products consisting of isoprene (C5) units. There are two biosynthetic pathways, the mevalonate pathway and the non-mevalonate pathway or the MEP/DOXP pathway, for the terpenoid building blocks: isopentenyl diphosphate (IPP) and dimethylallyl diphosphate (DMAPP). The action of prenyltransferases then generates higher-order building blocks: geranyl diphosphate (GPP), farsenyl diphosphate (FPP), and geranylgeranyl diphosphate (GGPP), which are the precursors of monoterpenoids (C10), sesquiterpenoids (C15), and diterpenoids (C20), respectively. Condensation of these building blocks gives rise to the precursors of sterols (C30) and carotenoids (C40). The MEP/DOXP pathway is absent in higher animals and fungi, but in green plants the MEP/DOXP and mevalonate pathways co-exist in separate cellular compartments. The MEP/DOXP pathway, operating in the plastids, is responsible for the formation of essential oil monoterpenes and linalyl acetate, some sesquiterpenes, diterpenes, and carotenoids and phytol. The mevalonate pathway, operating in the cytosol, gives rise to triterpenes, sterols, and most sesquiterpenes.

C10-C20 isoprenoid biosynthesis, bacteria (module M00364, complete in this genome):
1. Dimethylallyl diphosphate + Isopentenyl diphosphate => Geranyl diphosphate. Dimethylallyl diphosphate + Isopentenyl diphosphate <=> Diphosphate + Geranyl diphosphate (R01658, EC 2.5.1.1). Catalysed by geranylgeranyl diphosphate synthase, type II: SaurJH9_1580.
2. Geranyl diphosphate + Isopentenyl diphosphate => trans,trans-Farnesyl diphosphate. Geranyl diphosphate + Isopentenyl diphosphate <=> Diphosphate + trans,trans-Farnesyl diphosphate (R02003, EC 2.5.1.10). Catalysed by geranylgeranyl diphosphate synthase, type II: SaurJH9_1580.
3. trans,trans-Farnesyl diphosphate + Isopentenyl diphosphate => Geranylgeranyl diphosphate. trans,trans-Farnesyl diphosphate + Isopentenyl diphosphate <=> Diphosphate + Geranylgeranyl diphosphate (R02061, EC 2.5.1.29). Catalysed by geranylgeranyl diphosphate synthase, type II: SaurJH9_1580.

C5 isoprenoid biosynthesis, mevalonate pathway (module M00095, partly present):
1. Acetyl-CoA <=> Acetoacetyl-CoA. 2 Acetyl-CoA <=> CoA + Acetoacetyl-CoA (R00238, EC 2.3.1.9). Catalysed by acetyl-CoA C-acetyltransferase: SaurJH9_0402, SaurJH9_0599.
2. Acetoacetyl-CoA + Acetyl-CoA => (S)-3-Hydroxy-3-methylglutaryl-CoA. (S)-3-Hydroxy-3-methylglutaryl-CoA + CoA <=> Acetyl-CoA + H2O + Acetoacetyl-CoA (R01978, EC 2.3.3.10). Catalysed by hydroxymethylglutaryl-CoA synthase: SaurJH9_2569.
3. (S)-3-Hydroxy-3-methylglutaryl-CoA => (R)-Mevalonate. Reaction R02082. No gene is listed for this step.
4. (R)-Mevalonate => (R)-5-Phosphomevalonate. ATP + (R)-Mevalonate <=> ADP + (R)-5-Phosphomevalonate (R02245, EC 2.7.1.36). Catalysed by mevalonate kinase: SaurJH9_0613.
5. (R)-5-Phosphomevalonate => (R)-5-Diphosphomevalonate. ATP + (R)-5-Phosphomevalonate <=> ADP + (R)-5-Diphosphomevalonate (R03245, EC 2.7.4.2). Catalysed by phosphomevalonate kinase: SaurJH9_0615.
6. (R)-5-Diphosphomevalonate => Isopentenyl diphosphate. ATP + (R)-5-Diphosphomevalonate <=> ADP + Orthophosphate + Isopentenyl diphosphate + CO2 (R01121, EC 4.1.1.33). Catalysed by diphosphomevalonate decarboxylase: SaurJH9_0614.
7. Isopentenyl diphosphate <=> Dimethylallyl diphosphate (R01123, EC 5.3.3.2). Catalysed by isopentenyl-diphosphate Delta-isomerase: SaurJH9_2370.

Further reactions:
* (S)-3-Hydroxy-3-methylglutaryl-CoA <=> (R)-Mevalonate. (R)-Mevalonate + CoA + 2 NAD+ <=> (S)-3-Hydroxy-3-methylglutaryl-CoA + 2 NADH + 2 H+ (R02081, EC 1.1.1.88). Catalysed by hydroxymethylglutaryl-CoA reductase: SaurJH9_2568.
* 4-(Cytidine 5'-diphospho)-2-C-methyl-D-erythritol => 2-Phospho-4-(cytidine 5'-diphospho)-2-C-methyl-D-erythritol. 4-(Cytidine 5'-diphospho)-2-C-methyl-D-erythritol + ATP <=> 2-Phospho-4-(cytidine 5'-diphospho)-2-C-methyl-D-erythritol + ADP (R05634, EC 2.7.1.148). Catalysed by 4-diphosphocytidyl-2-C-methyl-D-erythritol kinase: SaurJH9_0516.
* trans,trans-Farnesyl diphosphate => di-trans,poly-cis-Undecaprenyl diphosphate. trans,trans-Farnesyl diphosphate + 8 Isopentenyl diphosphate <=> di-trans,poly-cis-Undecaprenyl diphosphate + 8 Diphosphate (R06447, EC 2.5.1.31). Catalysed by undecaprenyl diphosphate synthase: SaurJH9_1320.
* trans,trans-Farnesyl diphosphate => all-trans-Heptaprenyl diphosphate. trans,trans-Farnesyl diphosphate + 4 Isopentenyl diphosphate <=> all-trans-Heptaprenyl diphosphate + 4 Diphosphate (R09247, EC 2.5.1.30). Catalysed by heptaprenyl diphosphate synthase component 1: SaurJH9_1529; heptaprenyl diphosphate synthase component 2: SaurJH9_1527.

Modules complete in this genome:
* C10-C20 isoprenoid biosynthesis, bacteria (M00364)
